# Nucleotide metabolism - Brucella sp. JSBI001
KEGG pathway bruc01232
Organism: Brucella sp. JSBI001 (Prokaryotes > Bacteria > Alphaproteobacteria > Brucella)
Genes are placed on KEGG's reference pathway by orthology. The organism may not use every step.
Only part of this genome's gene assignments is listed here.
Class: Pathway map

Pyrimidine deoxyribonucleotide biosynthesis, UDP => dTTP (module M00938, complete in this genome)
Step 1: UDP <=> dUDP. dUDP + Thioredoxin disulfide + H2O <=> Thioredoxin + UDP (R02018, EC 1.17.4.1). Catalysed by ribonucleoside-diphosphate reductase beta chain: nrdF (LJ361_08790).
Step 2: dUDP <=> dUTP. ATP + dUDP <=> ADP + dUTP (R02331, EC 2.7.4.6). Catalysed by nucleoside-diphosphate kinase: ndk (LJ361_03675).
Step 3: dUTP => dUMP. dUTP + H2O <=> dUMP + Diphosphate (R02100, EC 3.6.1.23). Catalysed by dUTP diphosphatase: dut (LJ361_20330).
Step 4: dUMP => dTMP. dUMP + 5,10-Methylenetetrahydrofolate <=> Dihydrofolate + dTMP (R02101, EC 2.1.1.45). Catalysed by thymidylate synthase: LJ361_17415.
Step 5: dTMP => dTDP. ATP + dTMP <=> ADP + dTDP (R02094, EC 2.7.4.9). Catalysed by dTMP kinase: tmk (LJ361_16010).
Step 6: dTDP <=> dTTP. ATP + dTDP <=> ADP + dTTP (R02093, EC 2.7.4.6). Catalysed by nucleoside-diphosphate kinase: ndk.

Guanine ribonucleotide biosynthesis, IMP => GDP,GTP (module M00050, complete in this genome)
Step 1: IMP => Xanthosine 5'-phosphate. IMP + NAD+ + H2O <=> Xanthosine 5'-phosphate + NADH + H+ (R01130, EC 1.1.1.205). Catalysed by IMP dehydrogenase: guaB (LJ361_08295).
Step 2: Xanthosine 5'-phosphate => GMP. ATP + Xanthosine 5'-phosphate + Ammonia <=> AMP + Diphosphate + GMP (R01230, EC 6.3.5.2). Catalysed by GMP synthase (glutamine-hydrolysing): guaA (LJ361_08265). Alternatively: ATP + Xanthosine 5'-phosphate + L-Glutamine + H2O <=> AMP + Diphosphate + GMP + L-Glutamate (R01231, EC 6.3.5.2). Catalysed by GMP synthase (glutamine-hydrolysing): guaA.
Step 3: GMP <=> GDP. ATP + GMP <=> ADP + GDP (R00332, EC 2.7.4.8). Catalysed by guanylate kinase: gmk (LJ361_02655).
Step 4: GDP <=> GTP. ATP + GDP <=> ADP + GTP (R00330, EC 2.7.4.6). Catalysed by nucleoside-diphosphate kinase: ndk.

Pyrimidine ribonucleotide biosynthesis, UMP => UDP/UTP,CDP/CTP (module M00052, complete in this genome)
Step 1: UMP <=> UDP. ATP + UMP <=> ADP + UDP (R00158, EC 2.7.4.22). Catalysed by uridylate kinase: pyrH (LJ361_16245).
Step 2: UDP <=> UTP. ATP + UDP <=> ADP + UTP (R00156, EC 2.7.4.6). Catalysed by nucleoside-diphosphate kinase: ndk.
Step 3: UTP => CTP. ATP + UTP + Ammonia <=> ADP + Orthophosphate + CTP (R00571, EC 6.3.4.2). Catalysed by CTP synthase: LJ361_16130. Alternatively: ATP + UTP + L-Glutamine + H2O <=> ADP + Orthophosphate + CTP + L-Glutamate (R00573, EC 6.3.4.2). Catalysed by CTP synthase: LJ361_16130.
Step 4: CTP <=> CDP. ATP + CDP <=> ADP + CTP (R00570, EC 2.7.4.6). Catalysed by nucleoside-diphosphate kinase: ndk.

Adenine ribonucleotide biosynthesis, IMP => ADP,ATP (module M00049, complete in this genome)
Step 1: IMP => N6-(1,2-Dicarboxyethyl)-AMP. Reaction R01135.
Step 2: N6-(1,2-Dicarboxyethyl)-AMP => AMP. N6-(1,2-Dicarboxyethyl)-AMP <=> Fumarate + AMP (R01083, EC 4.3.2.2). Catalysed by adenylosuccinate lyase: purB (LJ361_04750).
Step 3: AMP <=> ADP. Reaction R00127 or R00333.
Step 4: ADP <=> ATP. ATP + NDP <=> ADP + Nucleoside triphosphate (R00331, EC 2.7.4.6). Catalysed by nucleoside-diphosphate kinase: ndk.

Deoxyribonucleotide biosynthesis, ADP/GDP/CDP/UDP => dATP/dGTP/dCTP/dUTP (module M00053, partly present)
Step 1: ADP => dADP. dADP + Thioredoxin disulfide + H2O <=> Thioredoxin + ADP (R02017, EC 1.17.4.1). Catalysed by ribonucleoside-diphosphate reductase beta chain: nrdF.
Step 2: dADP <=> dATP. ATP + dADP <=> ADP + dATP (R01137, EC 2.7.4.6). Catalysed by nucleoside-diphosphate kinase: ndk.
Step 3: New starting compound: GDP => dGDP. dGDP + Thioredoxin disulfide + H2O <=> GDP + Thioredoxin (R02019, EC 1.17.4.1). Catalysed by ribonucleoside-diphosphate reductase beta chain: nrdF.
Step 4: dGDP <=> dGTP. ATP + dGDP <=> ADP + dGTP (R01857, EC 2.7.4.6). Catalysed by nucleoside-diphosphate kinase: ndk.
Step 5: New starting compound: CDP => dCDP. dCDP + Thioredoxin disulfide + H2O <=> Thioredoxin + CDP (R02024, EC 1.17.4.1). Catalysed by ribonucleoside-diphosphate reductase beta chain: nrdF.
Step 6: dCDP <=> dCTP. ATP + dCDP <=> ADP + dCTP (R02326, EC 2.7.4.6). Catalysed by nucleoside-diphosphate kinase: ndk.
Step 7: New starting compound: UDP <=> dUDP. Reaction R02018 (nrdF), as in step 1 of module M00938.
Step 8: dUDP <=> dUTP. Reaction R02331 (ndk), as in step 2 of module M00938.

Adenine ribonucleotide degradation, AMP => Urate (module M00958, partly present)
Step 1: AMP => IMP. Reaction R00181.
Step 2: IMP => Inosine. IMP + H2O <=> Inosine + Orthophosphate (R01126, EC 3.1.3.5). Catalysed by 5'/3'-nucleotidase: surE (LJ361_04925).
Step 3: From the substrate of step 1: AMP => Adenosine. AMP + H2O <=> Adenosine + Orthophosphate (R00183, EC 3.1.3.5). Catalysed by 5'/3'-nucleotidase: surE.
Step 4: Adenosine => Inosine. Adenosine + H2O <=> Inosine + Ammonia (R01560, EC 3.5.4.4). Catalysed by purine-nucleoside/S-methyl-5'-thioadenosine phosphorylase / adenosine deaminase: pgeF (LJ361_18125).
Step 5: Inosine <=> Hypoxanthine. Inosine + Orthophosphate <=> Hypoxanthine + alpha-D-Ribose 1-phosphate (R01863, EC 2.4.2.1). Catalysed by purine-nucleoside/S-methyl-5'-thioadenosine phosphorylase / adenosine deaminase: pgeF.
Step 6: Hypoxanthine => Xanthine. Reaction R01768 or R01769.
Step 7: Xanthine => Urate. Reaction R02103 or R02107.

Guanine ribonucleotide degradation, GMP => Urate (module M00959, partly present)
Step 1: GMP => Guanosine. GMP + H2O <=> Guanosine + Orthophosphate (R01227, EC 3.1.3.5). Catalysed by 5'/3'-nucleotidase: surE.
Step 2: Guanosine <=> Guanine. Guanosine + Orthophosphate <=> Guanine + alpha-D-Ribose 1-phosphate (R02147, EC 2.4.2.1). Catalysed by purine-nucleoside/S-methyl-5'-thioadenosine phosphorylase / adenosine deaminase: pgeF.
Step 3: Guanine => Xanthine. Reaction R01676.
Step 4: Xanthine => Urate. Reaction R02103 or R02107.

Further reactions
* Adenine <=> AMP. AMP + Diphosphate <=> Adenine + 5-Phospho-alpha-D-ribose 1-diphosphate (R00190, EC 2.4.2.7). Catalysed by adenine phosphoribosyltransferase: LJ361_18180.
* Hypoxanthine => IMP. IMP + Diphosphate <=> Hypoxanthine + 5-Phospho-alpha-D-ribose 1-diphosphate (R01132, EC 2.4.2.8). Catalysed by hypoxanthine phosphoribosyltransferase: hpt (LJ361_21670).
* dGMP => Deoxyguanosine. dGMP + H2O <=> Deoxyguanosine + Orthophosphate (R01968, EC 3.1.3.5). Catalysed by 5'/3'-nucleotidase: surE.
* Guanine => GMP. GMP + Diphosphate <=> Guanine + 5-Phospho-alpha-D-ribose 1-diphosphate (R01229, EC 2.4.2.22, 2.4.2.8). Catalysed by hypoxanthine phosphoribosyltransferase: hpt; xanthine phosphoribosyltransferase: gpt (LJ361_15725).
* dGMP <=> dGDP. ATP + dGMP <=> ADP + dGDP (R02090, EC 2.7.4.8). Catalysed by guanylate kinase: gmk.
* Uracil => UMP. UMP + Diphosphate <=> Uracil + 5-Phospho-alpha-D-ribose 1-diphosphate (R00966, EC 2.4.2.9). Catalysed by uracil phosphoribosyltransferase: upp (LJ361_19785).
* UMP => Uridine. UMP + H2O <=> Uridine + Orthophosphate (R00963, EC 3.1.3.5). Catalysed by 5'/3'-nucleotidase: surE.
* CMP => Cytidine. CMP + H2O <=> Cytidine + Orthophosphate (R00511, EC 3.1.3.5). Catalysed by 5'/3'-nucleotidase: surE.
* CMP <=> CDP. ATP + CMP <=> ADP + CDP (R00512, EC 2.7.4.25). Catalysed by CMP/dCMP kinase: cmk (LJ361_00135).
* dUMP => dUDP. ATP + dUMP <=> ADP + dUDP (R02098, EC 2.7.4.9). Catalysed by dTMP kinase: tmk.
* dUMP => Deoxyuridine. dUMP + H2O <=> Deoxyuridine + Orthophosphate (R02102, EC 3.1.3.5). Catalysed by 5'/3'-nucleotidase: surE.
* dCMP => Deoxycytidine. dCMP + H2O <=> Deoxycytidine + Orthophosphate (R01664, EC 3.1.3.5). Catalysed by 5'/3'-nucleotidase: surE.
* dCMP <=> dCDP. ATP + dCMP <=> ADP + dCDP (R01665, EC 2.7.4.25). Catalysed by CMP/dCMP kinase: cmk.
* dCTP => dUTP. dCTP + H2O <=> dUTP + Ammonia (R02325, EC 3.5.4.13). Catalysed by dCTP deaminase: LJ361_01765.
* dTMP => Thymidine. dTMP + H2O <=> Thymidine + Orthophosphate (R01569, EC 3.1.3.5). Catalysed by 5'/3'-nucleotidase: surE.
* dTTP => dTMP. dTTP + H2O <=> dTMP + Diphosphate (R11323, EC 3.6.1.9, 3.6.1.-). Catalysed by nucleoside triphosphate diphosphatase: mazG (LJ361_06125); nucleoside triphosphate pyrophosphatase: LJ361_22295.
* Adenosine <=> Adenine. Adenosine + Orthophosphate <=> Adenine + alpha-D-Ribose 1-phosphate (R01561, EC 2.4.2.1). Catalysed by purine-nucleoside/S-methyl-5'-thioadenosine phosphorylase / adenosine deaminase: pgeF.
* Xanthine => Xanthosine 5'-phosphate. Xanthosine 5'-phosphate + Diphosphate <=> Xanthine + 5-Phospho-alpha-D-ribose 1-diphosphate (R02142, EC 2.4.2.22, 2.4.2.8). Catalysed by hypoxanthine phosphoribosyltransferase: hpt; xanthine phosphoribosyltransferase: gpt.
* Xanthosine 5'-phosphate => Xanthosine. Xanthosine 5'-phosphate + H2O <=> Xanthosine + Orthophosphate (R02719, EC 3.1.3.5). Catalysed by 5'/3'-nucleotidase: surE.
* ATP => AMP. ATP + H2O <=> AMP + Diphosphate (R00087, EC 3.6.1.9). Catalysed by nucleoside triphosphate diphosphatase: mazG.
* GTP => GMP. GTP + H2O <=> GMP + Diphosphate (R00426, EC 3.6.1.9). Catalysed by nucleoside triphosphate diphosphatase: mazG.
* UTP => UMP. UTP + H2O <=> UMP + Diphosphate (R00662, EC 3.6.1.9, 3.6.1.-). Catalysed by nucleoside triphosphate diphosphatase: mazG; nucleoside triphosphate pyrophosphatase: LJ361_22295.
* CTP => CMP. CTP + H2O <=> CMP + Diphosphate (R00515, EC 3.6.1.9, 3.6.1.-). Catalysed by nucleoside triphosphate diphosphatase: mazG; nucleoside triphosphate pyrophosphatase: LJ361_22295.
* XTP => Xanthosine 5'-phosphate. XTP + H2O <=> Xanthosine 5'-phosphate + Diphosphate (R02720, EC 3.6.1.66). Catalysed by XTP/dITP diphosphohydrolase: rdgB (LJ361_00945).
* dIDP <=> dITP. ATP + dIDP <=> ADP + dITP (R03530, EC 2.7.4.6). Catalysed by nucleoside-diphosphate kinase: ndk.
* dITP => 2'-Deoxyinosine 5'-phosphate. dITP + H2O <=> 2'-Deoxyinosine 5'-phosphate + Diphosphate (R03531, EC 3.6.1.66). Catalysed by XTP/dITP diphosphohydrolase: rdgB.
* 2'-Deoxyinosine 5'-phosphate => Deoxyinosine. 2'-Deoxyinosine 5'-phosphate + H2O <=> Deoxyinosine + Orthophosphate (R12958, EC 3.1.3.5). Catalysed by 5'/3'-nucleotidase: surE.
* IDP <=> ITP. ATP + IDP <=> ADP + ITP (R00722, EC 2.7.4.6). Catalysed by nucleoside-diphosphate kinase: ndk.
* dAMP => Deoxyadenosine. dAMP + H2O <=> Deoxyadenosine + Orthophosphate (R02088, EC 3.1.3.5). Catalysed by 5'/3'-nucleotidase: surE.

Modules complete in this genome
* Adenine ribonucleotide biosynthesis, IMP => ADP,ATP (M00049)
* Guanine ribonucleotide biosynthesis, IMP => GDP,GTP (M00050)
* Pyrimidine ribonucleotide biosynthesis, UMP => UDP/UTP,CDP/CTP (M00052)
* Pyrimidine deoxyribonucleotide biosynthesis, UDP => dTTP (M00938)
